One subsystem of 1496.5105.PATRIC.KEGGprot.bhi (csbl/cdifficile_diet_interactions), a genome-scale metabolic model of an organism or community that the file does not name: 7 reactions and 4 genes.
The model file names no subsystems; reactions are grouped by the subsystem or pathway that their identifiers have in BiGG, VMH, KEGG or MetaCyc, so a group may be only a fragment of its pathway.
Gene identifiers with a prefix, such as bkw:BkAM31D_16425, appear to be sequence matches in KEGG and can belong to other species.

1. 4-Methylmuconolactone lyase (decyclizing), EC 5.5.1.1, 5.5.1.7
   4-Methylmuconolactone -> H+ + 3-Methyl-cis,cis-muconate  (cytosol)
   Genes: bkw:BkAM31D_16425

2. muconate cycloisomerase, EC 5.5.1.1
   3-Methyl-cis,cis-muconate + H+ <-> 3-Methylmuconolactone  (cytosol)
   Genes: bkw:BkAM31D_16425

3. Dienelactone Hydrolase, EC 3.1.1.45
   2-Chloro-5-methyl-cis-dienelactone + H2O <-> 2-Chloro-5-methylmaleylacetate + H+  (cytosol)
   Genes: pla:Plav_2252 or mgy:MGMSRv2__3679

4. Dienelactone Hydrolase, EC 3.1.1.45
   3-Chloro-2-methylmaleylacetate + H+ -> 3-Chloro-2-methyldienelactone + H2O  (cytosol)
   Genes: pla:Plav_2252 or mgy:MGMSRv2__3679

5. Toluene,NADPH:oxogen oxidoreductase (2-hydroxylating), EC 1.14.13.7
   Toluol + NADPH + O2 + H+ -> o-Cresol + H2O + NADP  (cytosol)
   Genes: marj:MARI_05380

6. o-Cresol,NADPH:oxogen oxidoreductase (2-hydroxylating), EC 1.14.13.7
   NADPH + O2 + H+ + o-Cresol -> 3-Methylcatechol + H2O + NADP  (cytosol)
   Genes: marj:MARI_05380

7. 4-Hydroxybenzaldehyde:NADP+ oxidoreductase, EC 1.2.1.7
   p-Hydroxybenzaldehyde + H2O + NADP <-> NADPH + 2 H+ + 4-Hydroxybenzoate  (cytosol)

Genes: bkw:BkAM31D_16425, pla:Plav_2252, mgy:MGMSRv2__3679, marj:MARI_05380

Subsystem: Toluene degradation